Organism: Yersinia pseudotuberculosis IP 32953
Category: Metabolite Pathway / Metabolic
Propagated by homology from SMP0002044

Description:
The degradation of N-acetylneuraminate begins with its incorporation into the cytosol through a hydrogen symporter. Once inside the cytosol it is degraded by a N-acetylneuraminate lyase resulting in a release of a pyruvic acid and N-acetymannosamine. The latter compound is phosphorylated by an ATP driven N-Acetylmannosamine kinase resulting in the release of an ADP, a hydrogen ion and a N-Acetyl-D-mannosamine 6-phosphate. This phosphorylated compound is then metabolized by a putative N-acetylmannosamine-6-phosphate 2-epimerase resulting in the release of a N-Acetyl-D-glucosamine 6-phosphate. This compound is then deacetylated through a N-acetylglucosamine-6-phosphate deacetylase resulting in the release of an Acetic acid and a glucosamine 6-phosphate This compound can then be deaminated through a glucosamine-6-phosphate deaminase resulting in the release of an ammonium and a beta-D-fructofuranose 6-phosphate which can then be incorporated into the glycolysis pathway.

Pathway: N-Acetylneuraminate, N-Acetylmannosamine, and N-Acetylglucosamine Degradation (SMP0470356)